Pathway: Alanine, aspartate and glutamate metabolism - Streptomyces sp. PBH53
KEGG pathway stpb00250
Organism: Streptomyces sp. PBH53 (Prokaryotes > Bacteria > Actinomycetota > Streptomyces)
Genes are placed on KEGG's reference pathway by orthology. The organism may not use every step.
Class: Metabolism > Amino acid metabolism

[GABA (gamma-Aminobutyrate) shunt (module M00027, complete in this genome)]
1. L-Glutamate => 4-Aminobutanoate. L-Glutamate <=> 4-Aminobutanoate + CO2 (R00261, EC 4.1.1.15). Catalysed by glutamate decarboxylase: QR97_13045.
2. 4-Aminobutanoate <=> Succinate semialdehyde. 4-Aminobutanoate + 2-Oxoglutarate <=> Succinate semialdehyde + L-Glutamate (R01648, EC 2.6.1.19). Catalysed by 4-aminobutyrate aminotransferase: QR97_32960; 4-aminobutyrate aminotransferase / (S)-3-amino-2-methylpropionate transaminase / 5-aminovalerate transaminase: QR97_19225.
3. Succinate semialdehyde => Succinate. Succinate semialdehyde + NAD+ + H2O <=> Succinate + NADH + H+ (R00713, EC 1.2.1.16). Catalysed by succinate-semialdehyde dehydrogenase / glutarate-semialdehyde dehydrogenase: QR97_20290, gabD2 (QR97_25025). Alternatively: Succinate semialdehyde + NADP+ + H2O <=> Succinate + NADPH + H+ (R00714, EC 1.2.1.16, 1.2.1.79). Catalysed by succinate-semialdehyde dehydrogenase / glutarate-semialdehyde dehydrogenase: QR97_20290, gabD2.

[Further reactions]
* L-Glutamate <=> Ammonia + 2-Oxoglutarate. L-Glutamate + NAD+ + H2O <=> 2-Oxoglutarate + Ammonia + NADH + H+ (R00243, EC 1.4.1.2, 1.4.1.3). Catalysed by glutamate dehydrogenase (NAD(P)+): QR97_19355; glutamate dehydrogenase: QR97_17230.
* L-Glutamate <=> Ammonia + 2-Oxoglutarate. L-Glutamate + NADP+ + H2O <=> 2-Oxoglutarate + Ammonia + NADPH + H+ (R00248, EC 1.4.1.13, 1.4.1.3). Catalysed by glutamate dehydrogenase (NAD(P)+): QR97_19355; glutamate synthase (NADPH) large chain: QR97_26565; glutamate synthase (NADPH) small chain: gltD (QR97_26570), gltD (QR97_27115).
* L-Glutamine + 2-Oxoglutarate => L-Glutamate. 2 L-Glutamate + NADP+ <=> L-Glutamine + 2-Oxoglutarate + NADPH + H+ (R00114, EC 1.4.1.13). Catalysed by glutamate synthase (NADPH) large chain: QR97_26565; glutamate synthase (NADPH) small chain: gltD.
* L-Glutamate => L-Glutamine. ATP + L-Glutamate + Ammonia <=> ADP + Orthophosphate + L-Glutamine (R00253, EC 6.3.1.2). Catalysed by glutamine synthetase: QR97_02945, QR97_03010, QR97_03125, QR97_21510.
* L-Glutamine => Ammonia + L-Glutamate. L-Glutamine + H2O <=> L-Glutamate + Ammonia (R00256, EC 3.5.1.2, 6.3.5.5). Catalysed by glutaminase: QR97_28770; carbamoyl-phosphate synthase large subunit: carB (QR97_19430); carbamoyl-phosphate synthase small subunit: QR97_19435, QR97_21535; phosphoribosylformylglycinamidine synthase subunit PurQ / glutaminase: QR97_17835.
* L-Glutamine => Carbamoyl phosphate. 2 ATP + L-Glutamine + HCO3- + H2O <=> 2 ADP + Orthophosphate + L-Glutamate + Carbamoyl phosphate (R00575, EC 6.3.5.5). Catalysed by carbamoyl-phosphate synthase large subunit: carB; carbamoyl-phosphate synthase small subunit: QR97_19435, QR97_21535.
* L-Glutamine => D-Glucosamine 6-phosphate. L-Glutamine + D-Fructose 6-phosphate <=> L-Glutamate + D-Glucosamine 6-phosphate (R00768, EC 2.6.1.16). Catalysed by glutamine---fructose-6-phosphate transaminase (isomerizing): QR97_05810, QR97_06985.
* L-Glutamine => 5-Phosphoribosylamine. 5-Phosphoribosylamine + Diphosphate + L-Glutamate <=> L-Glutamine + 5-Phospho-alpha-D-ribose 1-diphosphate + H2O (R01072, EC 2.4.2.14). Catalysed by amidophosphoribosyltransferase: QR97_17815.
* (S)-1-Pyrroline-5-carboxylate <=> L-Glutamate. (S)-1-Pyrroline-5-carboxylate + NAD+ + 2 H2O <=> L-Glutamate + NADH + H+ (R00707, EC 1.2.1.88). Catalysed by 1-pyrroline-5-carboxylate dehydrogenase: QR97_09140.
* (S)-1-Pyrroline-5-carboxylate <=> L-Glutamate. (S)-1-Pyrroline-5-carboxylate + NADP+ + 2 H2O <=> L-Glutamate + NADPH + H+ (R00708, EC 1.2.1.88). Catalysed by 1-pyrroline-5-carboxylate dehydrogenase: QR97_09140.
* L-Alanine <=> Pyruvate. L-Alanine + 2-Oxoglutarate <=> Pyruvate + L-Glutamate (R00258, EC 2.6.1.2). Catalysed by alanine-synthesizing transaminase: QR97_17065, QR97_32160.
* Pyruvate => L-Alanine. L-Alanine + NAD+ + H2O <=> Pyruvate + Ammonia + NADH + H+ (R00396, EC 1.4.1.1). Catalysed by alanine dehydrogenase: QR97_10660.
* L-Aspartate <=> Oxaloacetate. L-Aspartate + 2-Oxoglutarate <=> Oxaloacetate + L-Glutamate (R00355, EC 2.6.1.1). Catalysed by aspartate aminotransferase: QR97_06130, QR97_19380.
* L-Aspartate => Oxaloacetate. L-Aspartate + H2O + Oxygen <=> Oxaloacetate + Ammonia + Hydrogen peroxide (R00357, EC 1.4.3.16). Catalysed by L-aspartate oxidase: QR97_07365.
* L-Aspartate => Fumarate. L-Aspartate <=> Fumarate + Ammonia (R00490, EC 4.3.1.1). Catalysed by aspartate ammonia-lyase: aspA (QR97_28775).
* L-Aspartate <=> L-Asparagine. ATP + L-Aspartate + L-Glutamine + H2O <=> AMP + Diphosphate + L-Asparagine + L-Glutamate (R00578, EC 6.3.5.4). Catalysed by asparagine synthase (glutamine-hydrolysing): QR97_07510, QR97_12265, QR97_28315, QR97_28990, QR97_33075, QR97_34770, QR97_37775, QR97_39265.
* L-Aspartate => N6-(1,2-Dicarboxyethyl)-AMP. GTP + IMP + L-Aspartate <=> GDP + Orthophosphate + N6-(1,2-Dicarboxyethyl)-AMP (R01135, EC 6.3.4.4). Catalysed by adenylosuccinate synthase: QR97_11775.
* N6-(1,2-Dicarboxyethyl)-AMP => Fumarate. N6-(1,2-Dicarboxyethyl)-AMP <=> Fumarate + AMP (R01083, EC 4.3.2.2). Catalysed by adenylosuccinate lyase: QR97_20035.
* L-Aspartate => N-Carbamoyl-L-aspartate. Carbamoyl phosphate + L-Aspartate <=> Orthophosphate + N-Carbamoyl-L-aspartate (R01397, EC 2.1.3.2). Catalysed by aspartate carbamoyltransferase catalytic subunit: QR97_33260.
* L-Aspartate => N-(L-Arginino)succinate. ATP + L-Citrulline + L-Aspartate <=> AMP + Diphosphate + N-(L-Arginino)succinate (R01954, EC 6.3.4.5). Catalysed by argininosuccinate synthase: QR97_29670.
* N-(L-Arginino)succinate => Fumarate. N-(L-Arginino)succinate <=> Fumarate + L-Arginine (R01086, EC 4.3.2.1). Catalysed by argininosuccinate lyase: QR97_29675.

[Modules complete in this genome]
* GABA (gamma-Aminobutyrate) shunt (M00027)
